Selenocompound metabolism - Pseudomonas sp. NyZ201
KEGG pathway psny00450
Organism: Pseudomonas sp. NyZ201 (Prokaryotes > Bacteria > other Gammaproteobacteria > Pseudomonas)
Projected from a reference pathway through KEGG orthologs, so not all of it need apply to this organism.
Only part of this genome's gene assignments is listed here.
Class: Metabolism > Metabolism of other amino acids

## Reactions
Selenate => Adenylyl selenate. ATP + Selenate <=> Diphosphate + Adenylyl selenate (R04929, EC 2.7.7.4). Catalysed by bifunctional enzyme CysN/CysC: cysN (ACPFMA_05165); sulfate adenylyltransferase subunit 2: cysD (ACPFMA_05160).
L-Selenocystathionine => Selenohomocysteine. L-Selenocystathionine + H2O <=> Selenohomocysteine + Ammonia + Pyruvate (R04941, EC 4.4.1.13). Catalysed by cysteine-S-conjugate beta-lyase: metC (ACPFMA_17545).
Selenohomocysteine => L-Selenomethionine. Selenohomocysteine + 5-Methyltetrahydropteroyltri-L-glutamate <=> L-Selenomethionine + Tetrahydropteroyltri-L-glutamate (R09365, EC 2.1.1.13, 2.1.1.14). Catalysed by 5-methyltetrahydrofolate--homocysteine methyltransferase: metH (ACPFMA_13700); 5-methyltetrahydropteroyltriglutamate--homocysteine methyltransferase: metE (ACPFMA_17250).
L-Selenomethionine => Selenomethionyl-tRNA(Met). ATP + L-Selenomethionine + tRNA(Met) <=> AMP + Diphosphate + Selenomethionyl-tRNA(Met) (R04773, EC 6.1.1.10). Catalysed by methionyl-tRNA synthetase: metG (ACPFMA_06380).
